A KEGG organism pathway
Organism: Plantibacter sp. RU18
Derived from the reference map by orthology, which does not show that the pathway is active here.
Only part of this genome's gene assignments is listed here.

Reaction sequence 1 (genes listed for only part of it)
Step 1: D-Ribulose 5-phosphate + Formaldehyde <=> D-arabino-Hex-3-ulose 6-phosphate (R05338, EC 4.1.2.43). Catalysed by 3-hexulose-6-phosphate synthase: ABMA10_05875.
Step 2: D-arabino-Hex-3-ulose 6-phosphate <=> D-Fructose 6-phosphate. Reaction R05339.
Step 3: D-Fructose 6-phosphate => D-Fructose 1,6-bisphosphate. ATP + D-Fructose 6-phosphate <=> ADP + D-Fructose 1,6-bisphosphate (R00756, EC 2.7.1.11). Catalysed by ATP-dependent phosphofructokinase / diphosphate-dependent phosphofructokinase: pfkA (ABMA10_09770).
Step 4: D-Fructose 1,6-bisphosphate <=> D-Glyceraldehyde 3-phosphate. Reaction R01068.

Reaction sequence 2 (genes listed for only part of it)
Step 1: beta-D-Glucose 6-phosphate => D-Glucono-1,5-lactone 6-phosphate. Reaction R02736 or R10907.
Step 2: D-Glucono-1,5-lactone 6-phosphate => 6-Phospho-D-gluconate. Reaction R02035.
Step 3: 6-Phospho-D-gluconate => D-Ribulose 5-phosphate. 6-Phospho-D-gluconate + NADP+ <=> D-Ribulose 5-phosphate + CO2 + NADPH + H+ (R01528, EC 1.1.1.44). Catalysed by 6-phosphogluconate dehydrogenase: gnd (ABMA10_00015), gndA (ABMA10_14960). Alternatively: 6-Phospho-D-gluconate + NAD+ <=> D-Ribulose 5-phosphate + CO2 + NADH + H+ (R10221, EC 1.1.1.343). Catalysed by 6-phosphogluconate dehydrogenase: gnd, gndA.

Further reactions
* D-Fructose 6-phosphate <=> D-Fructose 1,6-bisphosphate. Diphosphate + D-Fructose 6-phosphate <=> Orthophosphate + D-Fructose 1,6-bisphosphate (R00764, EC 2.7.1.90). Catalysed by ATP-dependent phosphofructokinase / diphosphate-dependent phosphofructokinase: pfkA.
* alpha-D-Ribose 1-phosphate <=> D-Ribose 5-phosphate (R01057, EC 5.4.2.2). Catalysed by phosphoglucomutase: pgm (ABMA10_02220).

The pathway described above: Pentose phosphate pathway - Plantibacter sp. RU18
KEGG pathway plaa00030
Class: Metabolism > Carbohydrate metabolism

Modules complete in this genome
* Formaldehyde assimilation, ribulose monophosphate pathway (M00345)
